One subsystem of Generated by homology with MetaCyc database (JunGeng/Microbiota-D3), a genome-scale metabolic model of Streptococcus constellatus subsp. constellatus: 15 reactions and 15 genes.

- (S)-lactate + NAD+ <-> NADH + H+ + pyruvate in the system. L-lactate dehydrogenase (EC 1.1.1.27), encoded by I6J13_RS02155.
- 2-phospho-D-glycerate <-> 3-phospho-D-glycerate in the system. 2,3-bisphosphoglycerate-dependent phosphoglycerate mutase (EC 5.4.2.11), encoded by I6J13_RS04295.
- ATP + 3-phospho-D-glycerate <-> ADP + 3-phospho-D-glyceroyl-phosphate in the system. phosphoglycerate kinase;3-phosphoglycerate kinase (EC 2.7.2.3), encoded by I6J13_RS05975.
- D-glyceraldehyde 3-phosphate + NAD+ + phosphate <-> 3-phospho-D-glyceroyl-phosphate + NADH + H+ in the system. glyceraldehyde-3-phosphate dehydrogenase;NAD-dependent glyceraldehyde-3-phosphate dehydrogenase;NAD+-dependent glyceraldehyde-3-phosphate dehydrogenase;glyceraldehyde 3-phosphate dehydrogenase (EC 1.2.1.12), encoded by gap.
- ATP + D-Glucose -> ADP + D-glucose-6-phosphate + H+ in the system. glucokinase;alpha-D-glucopyranose 6-kinase;ATP:D-glucose 6-phosphotransferase;hexokinase (EC 2.7.1.1, 2.7.1.2), encoded by I6J13_RS02430 or I6J13_RS07560.
- D-glucose-6-phosphate + NADP+ -> 6-phospho D-glucono-1,5-lactone + NADPH + H+ in the system. glucose-6-phosphate dehydrogenase;glucose-6-phosphate 1-dehydrogenase;NADP+-dependent glucose-6-phosphate dehydrogenase (EC 1.1.1.49), encoded by zwf.
- 6-phospho D-glucono-1,5-lactone + H2O -> D-gluconate 6-phosphate + H+ in the system. 6-phosphogluconolactonase (EC 3.1.1.31), encoded by I6J13_RS00720.
- D-glucose-6-phosphate <-> beta-D-fructofuranose 6-phosphate in the system. phosphohexose isomerase;phosphoglucose isomerase;glucose-6-phosphate isomerase;Glucose-6-phosphate isomerase;glucose 6-phosphate isomerase (EC 5.3.1.9), encoded by I6J13_RS07840.
- ATP + beta-D-fructofuranose -> ADP + beta-D-fructofuranose 6-phosphate + H+ in the system. fructokinase;ATP:D-fructose 6-phosphotransferase;manno(fructo)kinase (EC 2.7.1.4), encoded by scrK.
- ethanol + NAD+ <-> acetaldehyde + NADH + H+ in the system. alcohol dehydrogenase;ethanol dehydrogenase;NAD-dependent alcohol dehydrogenase;ethanol:NAD+ oxidoreductase (EC 1.1.1.1), encoded by adhE.
- acetaldehyde + CoA + NAD+ <-> acetyl-CoA + NADH + H+ in the system. acetaldehyde dehydrogenase (acylating);acetaldehyde dehydrogenase (acetylating);acylating aldehyde dehydrogenase (EC 1.2.1.10), encoded by adhE.
- acetyl-CoA + phosphate <-> acetyl phosphate + CoA in the system. phosphate acetyltransferase;phosphotransacetylase (EC 2.3.1.8), encoded by pta.
- 2-phospho-D-glycerate <-> phosphoenolpyruvate + H2O in the system. enolase;phosphoglycerate enolase;phosphopyruvate hydratase (EC 4.2.1.11), encoded by eno.
- ADP + phosphoenolpyruvate + H+ -> ATP + pyruvate in the system. pyruvate kinase (EC 2.7.1.40), encoded by pyk.
- D-ribulose 5-phosphate <-> D-xylulose 5-phosphate in the system. ribulose-phosphate 3-epimerase;ribulose phosphate 3-epimerase;pentose-5-phosphate 3-epimerase (EC 5.1.3.1), encoded by rpe.

Subsystem: heterolactic fermentation